blankName (saracardoso/Metabolic_Models): Acylglycerides metabolism
Organism: Homo sapiens
21 reactions and 39 genes.

1. MAR00001, EC 3.1.1.34, 3.1.1.23
   chylomicron -> chylomicron remnant + 77243 TAG-chylomicron pool  (extracellular)
   Genes: MGLL or ABHD12 or SDC1 or HSPG2 or ABHD6 or LPL or GPIHBP1
   Evidence: PMID 3942763, 1279089, 5057882, 8728311, 16200213 Closed in the default model.

2. MAR00002, EC 3.1.1.34
   H2O + TAG-chylomicron pool -> 1,2-diacylglycerol-chylomicron pool + fatty acid-chylomicron pool  (extracellular)
   Genes: LPL
   KEGG R02250 Closed in the default model.

3. MAR00003, EC 3.1.1.3
   1,2-diacylglycerol-chylomicron pool + H2O -> 1-acylglycerol-chylomicron pool + fatty acid-chylomicron pool  (extracellular)
   Genes: PNPLA4 or LIPE or PNPLA3 or LIPG or AADAC or DAGLA or DAGLB or LIPC or CEL or PNLIP or PNPLA2 or LIPF or PNLIPRP1 or PNLIPRP3 or PNLIPRP2
   Evidence: PMID 11040182, 1379598, 11812220, 15224187
   KEGG R02687 Closed in the default model.

4. MAR00005, EC 3.1.1.23
   1-acylglycerol-chylomicron pool + H2O -> glycerol + fatty acid-chylomicron pool  (cytosol)
   Genes: MGLL or ABHD12 or ABHD6
   Evidence: PMID 2318975, 15272052, 8526865, 889853, 9341166
   KEGG R01351 Closed in the default model.

5. MAR00449, EC 1.1.5.3
   FAD + sn-glycerol-3-phosphate -> DHAP + FADH2  (mitochondria)
   Genes: GPD2
   Evidence: PMID 7821823, 8687421, 8163052
   KEGG R00848; MetaNetX MNXR99875

6. MAR00668, EC 3.1.1.3
   1,2-diacylglycerol-LD-PI pool + H2O -> 1-acylglycerol-LD-PI pool + H+ + fatty acid pool  (cytosol)
   Genes: PNPLA4 or LIPE or PNPLA3 or LIPG or AADAC or DAGLA or DAGLB or LIPC or CEL or PNLIP or PNPLA2 or LIPF or PNLIPRP1 or PNLIPRP3 or PNLIPRP2
   Evidence: PMID 11812220, 15224187
   KEGG R02687

7. MAR00683, EC 3.1.1.23
   1-acylglycerol-LD-PI pool + H2O -> glycerol + H+ + fatty acid pool  (cytosol)
   Genes: MGLL or ABHD12 or ABHD6
   Evidence: PMID 15272052, 8526865, 889853, 9341166
   KEGG R01351 Closed in the default model.

8. MAR00669, EC 3.1.1.3
   1,2-diacylglycerol-LD-PC pool + H2O -> 1-acylglycerol-LD-PC pool + H+ + fatty acid pool  (cytosol)
   Genes: PNPLA4 or LIPE or PNPLA3 or LIPG or AADAC or DAGLA or DAGLB or LIPC or CEL or PNLIP or PNPLA2 or LIPF or PNLIPRP1 or PNLIPRP3 or PNLIPRP2
   Evidence: PMID 11812220, 15224187
   KEGG R02687 Closed in the default model.

9. MAR00680, EC 3.1.1.23
   1-acylglycerol-LD-PC pool + H2O -> glycerol + H+ + fatty acid pool  (cytosol)
   Genes: MGLL or ABHD12 or ABHD6
   Evidence: PMID 15272052, 8526865, 889853, 9341166
   KEGG R01351 Closed in the default model.

10. MAR00670, EC 3.1.1.3
   1,2-diacylglycerol-LD-PE pool + H2O -> 1-acylglycerol-LD-PE pool + H+ + fatty acid pool  (cytosol)
   Genes: PNPLA4 or LIPE or PNPLA3 or LIPG or AADAC or DAGLA or DAGLB or LIPC or CEL or PNLIP or PNPLA2 or LIPF or PNLIPRP1 or PNLIPRP3 or PNLIPRP2
   Evidence: PMID 11812220, 15224187
   KEGG R02687

11. MAR00681, EC 3.1.1.23
   1-acylglycerol-LD-PE pool + H2O -> glycerol + H+ + fatty acid pool  (cytosol)
   Genes: MGLL or ABHD12 or ABHD6
   Evidence: PMID 15272052, 8526865, 889853, 9341166
   KEGG R01351 Closed in the default model.

12. MAR00671, EC 3.1.1.3
   1,2-diacylglycerol-LD-PS pool + H2O -> 1-acylglycerol-LD-PS pool + H+ + fatty acid pool  (cytosol)
   Genes: PNPLA4 or LIPE or PNPLA3 or LIPG or AADAC or DAGLA or DAGLB or LIPC or CEL or PNLIP or PNPLA2 or LIPF or PNLIPRP1 or PNLIPRP3 or PNLIPRP2
   Evidence: PMID 11812220, 15224187
   KEGG R02687 Closed in the default model.

13. MAR00682, EC 3.1.1.23
   1-acylglycerol-LD-PS pool + H2O -> glycerol + H+ + fatty acid pool  (cytosol)
   Genes: MGLL or ABHD12 or ABHD6
   Evidence: PMID 15272052, 8526865, 889853, 9341166
   KEGG R01351 Closed in the default model.

14. MAR00672, EC 3.1.1.3
   1,2-diacylglycerol-LD-SM pool + H2O -> 1-acylglycerol-LD-SM pool + H+ + fatty acid pool  (cytosol)
   Genes: PNPLA4 or LIPE or PNPLA3 or LIPG or AADAC or DAGLA or DAGLB or LIPC or CEL or PNLIP or PNPLA2 or LIPF or PNLIPRP1 or PNLIPRP3 or PNLIPRP2
   Evidence: PMID 11812220, 15224187
   KEGG R02687 Closed in the default model.

15. MAR00684, EC 3.1.1.23
   1-acylglycerol-LD-SM pool + H2O -> glycerol + H+ + fatty acid pool  (cytosol)
   Genes: MGLL or ABHD12 or ABHD6
   Evidence: PMID 15272052, 8526865, 889853, 9341166
   KEGG R01351 Closed in the default model.

16. MAR07588, EC 2.3.1.42
   DHAP + acyl-CoA pool -> acylglycerone-phosphate + CoA  (cytosol)
   Genes: GNPAT
   KEGG R01013; MetaNetX MNXR97362 Closed in the default model.

17. MAR00604, EC 2.7.1.107
   1,2-diacylglycerol-LD-TAG pool + ATP -> ADP + H+ + phosphatidate-LD-TAG pool  (cytosol)
   Genes: DGKG or DGKA or DGKD or DGKH or DGKB or DGKQ or DGKZ or DGKE or DGKI or DGKK
   KEGG R02240 Closed in the default model.

18. MAR00605, EC 2.3.1.20, 2.3.1.22
   1,2-diacylglycerol-LD-TAG pool + acyl-CoA pool -> CoA + TAG-LD pool  (cytosol)
   Genes: DGAT2 or MOGAT3 or MOGAT1 or MOGAT2 or DGAT1
   Evidence: PMID 9789033
   KEGG R02251 Closed in the default model.

19. MAR00665, EC 3.1.1.3
   H2O + TAG-LD pool -> 1,2-diacylglycerol-LD-TAG pool + H+ + fatty acid pool  (cytosol)
   Genes: PNPLA4 or LIPE or PNPLA3 or LIPG or AADAC or DAGLA or DAGLB or LIPC or CEL or PNLIP or PNPLA2 or LIPF or PNLIPRP1 or PNLIPRP3 or PNLIPRP2
   Evidence: PMID 11812220, 15224187
   KEGG R02250 Closed in the default model.

20. MAR00667, EC 3.1.1.3
   1,2-diacylglycerol-LD-TAG pool + H2O -> 1-acylglycerol-LD-TG1 pool + H+ + fatty acid pool  (cytosol)
   Genes: PNPLA4 or LIPE or PNPLA3 or LIPG or AADAC or DAGLA or DAGLB or LIPC or CEL or PNLIP or PNPLA2 or LIPF or PNLIPRP1 or PNLIPRP3 or PNLIPRP2
   Evidence: PMID 11812220, 15224187
   KEGG R02687 Closed in the default model.

21. MAR00679, EC 3.1.1.23
   1-acylglycerol-LD-TG1 pool + H2O -> glycerol + H+ + fatty acid pool  (cytosol)
   Genes: MGLL or ABHD12 or ABHD6
   Evidence: PMID 15272052, 8526865, 889853, 9341166
   KEGG R01351 Closed in the default model.

Genes: MGLL, ABHD12, SDC1, HSPG2, ABHD6, LPL, GPIHBP1, PNPLA4, LIPE, PNPLA3, LIPG, AADAC, DAGLA, DAGLB, LIPC, CEL, PNLIP, PNPLA2, LIPF, PNLIPRP1, PNLIPRP3, PNLIPRP2, GPD2, DGKG, DGKA, DGKD, DGKH, DGKB, DGKQ, DGKZ, DGKE, DGKI, DGKK, DGAT2, MOGAT3, MOGAT1, MOGAT2, DGAT1, GNPAT